Pathway: Biosynthesis of secondary metabolites - Halorhabdus sp. BNX81 (part 1 of 2)
KEGG pathway habn01110
Organism: Halorhabdus sp. BNX81 (Prokaryotes > Archaea > Methanobacteriota > Halorhabdus)
Derived from the reference map by orthology, which does not show that the pathway is active here.
Class: Pathway map

## Valine/isoleucine biosynthesis, pyruvate => valine / 2-oxobutanoate => isoleucine (module M00019, complete in this genome)
1. Pyruvate <=> (S)-2-Acetolactate. (S)-2-Acetolactate + CO2 <=> 2 Pyruvate (R00226, EC 2.2.1.6). Catalysed by acetolactate synthase I/II/III large subunit: ilvB (HBNXHr_1943); acetolactate synthase I/III small subunit: ilvH (HBNXHr_1942).
2. (S)-2-Acetolactate <=> 3-Hydroxy-3-methyl-2-oxobutanoic acid (R05071, EC 1.1.1.86). Catalysed by ketol-acid reductoisomerase: ilvC (HBNXHr_1941).
3. 3-Hydroxy-3-methyl-2-oxobutanoic acid <=> (R)-2,3-Dihydroxy-3-methylbutanoate. (R)-2,3-Dihydroxy-3-methylbutanoate + NADP+ <=> 3-Hydroxy-3-methyl-2-oxobutanoic acid + NADPH + H+ (R04440, EC 1.1.1.86). Catalysed by ketol-acid reductoisomerase: ilvC.
Alternative to steps 2-3: (S)-2-Acetolactate => (R)-2,3-Dihydroxy-3-methylbutanoate. (R)-2,3-Dihydroxy-3-methylbutanoate + NADP+ <=> (S)-2-Acetolactate + NADPH + H+ (R04439, EC 1.1.1.86). Catalysed by ketol-acid reductoisomerase: ilvC.
4. (R)-2,3-Dihydroxy-3-methylbutanoate <=> 3-Methyl-2-oxobutanoic acid. (R)-2,3-Dihydroxy-3-methylbutanoate <=> 3-Methyl-2-oxobutanoic acid + H2O (R04441, EC 4.2.1.9). Catalysed by dihydroxy-acid dehydratase: ilvD (HBNXHr_0841), ilvD2 (HBNXHr_2201).
5. 3-Methyl-2-oxobutanoic acid <=> L-Valine. L-Valine + 2-Oxoglutarate <=> 3-Methyl-2-oxobutanoic acid + L-Glutamate (R01214, EC 2.6.1.42). Catalysed by branched-chain amino acid aminotransferase: ilvE (HBNXHr_1629), ilvE2 (HBNXHr_2066), ilvE3 (HBNXHr_2495).
6. New starting compound: 2-Oxobutanoate <=> (S)-2-Aceto-2-hydroxybutanoate. Pyruvate + 2-Oxobutanoate <=> (S)-2-Aceto-2-hydroxybutanoate + CO2 (R08648, EC 2.2.1.6). Catalysed by acetolactate synthase I/II/III large subunit: ilvB; acetolactate synthase I/III small subunit: ilvH.
7. (S)-2-Aceto-2-hydroxybutanoate <=> (R)-3-Hydroxy-3-methyl-2-oxopentanoate (R05069, EC 1.1.1.86). Catalysed by ketol-acid reductoisomerase: ilvC.
8. (R)-3-Hydroxy-3-methyl-2-oxopentanoate <=> (R)-2,3-Dihydroxy-3-methylpentanoate. (R)-2,3-Dihydroxy-3-methylpentanoate + NADP+ <=> (R)-3-Hydroxy-3-methyl-2-oxopentanoate + NADPH + H+ (R05068, EC 1.1.1.86). Catalysed by ketol-acid reductoisomerase: ilvC.
9. (R)-2,3-Dihydroxy-3-methylpentanoate <=> (S)-3-Methyl-2-oxopentanoic acid. (R)-2,3-Dihydroxy-3-methylpentanoate <=> (S)-3-Methyl-2-oxopentanoic acid + H2O (R05070, EC 4.2.1.9). Catalysed by dihydroxy-acid dehydratase: ilvD, ilvD2.
10. (S)-3-Methyl-2-oxopentanoic acid <=> L-Isoleucine. L-Isoleucine + 2-Oxoglutarate <=> (S)-3-Methyl-2-oxopentanoic acid + L-Glutamate (R02199, EC 2.6.1.42). Catalysed by branched-chain amino acid aminotransferase: ilvE, ilvE2, ilvE3.

## Histidine biosynthesis, PRPP => histidine (module M00026, complete in this genome)
1. 5-Phospho-alpha-D-ribose 1-diphosphate <=> 1-(5-Phospho-D-ribosyl)-ATP. 1-(5-Phospho-D-ribosyl)-ATP + Diphosphate <=> ATP + 5-Phospho-alpha-D-ribose 1-diphosphate (R01071, EC 2.4.2.17). Catalysed by ATP phosphoribosyltransferase: hisG (HBNXHr_0107).
2. 1-(5-Phospho-D-ribosyl)-ATP <=> Phosphoribosyl-AMP. 1-(5-Phospho-D-ribosyl)-ATP + H2O <=> Phosphoribosyl-AMP + Diphosphate (R04035, EC 3.6.1.31). Catalysed by phosphoribosyl-ATP pyrophosphohydrolase: hisI (HBNXHr_0208).
3. Phosphoribosyl-AMP <=> 5-(5-Phospho-D-ribosylaminoformimino)-1-(5-phosphoribosyl)-imidazole-4-carboxamide. Phosphoribosyl-AMP + H2O <=> 5-(5-Phospho-D-ribosylaminoformimino)-1-(5-phosphoribosyl)-imidazole-4-carboxamide (R04037, EC 3.5.4.19). Catalysed by phosphoribosyl-AMP cyclohydrolase: hisI2 (HBNXHr_2713).
4. 5-(5-Phospho-D-ribosylaminoformimino)-1-(5-phosphoribosyl)-imidazole-4-carboxamide <=> N-(5'-Phospho-D-1'-ribulosylformimino)-5-amino-1-(5''-phospho-D-ribosyl)-4-imidazolecarboxamide (R04640, EC 5.3.1.16). Catalysed by phosphoribosylformimino-5-aminoimidazole carboxamide ribotide isomerase: hisA (HBNXHr_2424).
5. N-(5'-Phospho-D-1'-ribulosylformimino)-5-amino-1-(5''-phospho-D-ribosyl)-4-imidazolecarboxamide <=> D-erythro-1-(Imidazol-4-yl)glycerol 3-phosphate. N-(5'-Phospho-D-1'-ribulosylformimino)-5-amino-1-(5''-phospho-D-ribosyl)-4-imidazolecarboxamide + L-Glutamine <=> D-erythro-1-(Imidazol-4-yl)glycerol 3-phosphate + 1-(5'-Phosphoribosyl)-5-amino-4-imidazolecarboxamide + L-Glutamate (R04558, EC 4.3.2.10). Catalysed by imidazole glycerol-phosphate synthase subunit HisF: hisF (HBNXHr_1951); imidazole glycerol-phosphate synthase subunit HisH: hisH (HBNXHr_2721).
6. D-erythro-1-(Imidazol-4-yl)glycerol 3-phosphate <=> 3-(Imidazol-4-yl)-2-oxopropyl phosphate. D-erythro-1-(Imidazol-4-yl)glycerol 3-phosphate <=> 3-(Imidazol-4-yl)-2-oxopropyl phosphate + H2O (R03457, EC 4.2.1.19). Catalysed by imidazoleglycerol-phosphate dehydratase: hisB (HBNXHr_2422).
7. 3-(Imidazol-4-yl)-2-oxopropyl phosphate <=> L-Histidinol phosphate. L-Histidinol phosphate + 2-Oxoglutarate <=> 3-(Imidazol-4-yl)-2-oxopropyl phosphate + L-Glutamate (R03243, EC 2.6.1.9). Catalysed by histidinol-phosphate aminotransferase: hisC (HBNXHr_1198).
8. L-Histidinol phosphate <=> L-Histidinol. L-Histidinol phosphate + H2O <=> L-Histidinol + Orthophosphate (R03013, EC 3.1.3.15). Catalysed by histidinol-phosphatase (PHP family): pol4 (HBNXHr_1250).
9. L-Histidinol <=> L-Histidinal. L-Histidinol + NAD+ <=> L-Histidinal + NADH + H+ (R03012, EC 1.1.1.23). Catalysed by histidinol dehydrogenase: hisD (HBNXHr_1113).
10. L-Histidinal <=> L-Histidine. L-Histidinal + H2O + NAD+ <=> L-Histidine + NADH + H+ (R01163, EC 1.1.1.23). Catalysed by histidinol dehydrogenase: hisD.

## C5 isoprenoid biosynthesis, mevalonate pathway, archaea (module M00849, complete in this genome)
1. Acetyl-CoA <=> Acetoacetyl-CoA. 2 Acetyl-CoA <=> CoA + Acetoacetyl-CoA (R00238, EC 2.3.1.9). Catalysed by acetyl-CoA C-acetyltransferase: atoB (HBNXHr_0987).
2. Acetoacetyl-CoA + Acetyl-CoA <=> (S)-3-Hydroxy-3-methylglutaryl-CoA. (S)-3-Hydroxy-3-methylglutaryl-CoA + CoA <=> Acetyl-CoA + H2O + Acetoacetyl-CoA (R01978, EC 2.3.3.10). Catalysed by hydroxymethylglutaryl-CoA synthase: hmgB (HBNXHr_1801).
3. (S)-3-Hydroxy-3-methylglutaryl-CoA <=> (R)-Mevalonate. (R)-Mevalonate + CoA + 2 NADP+ <=> (S)-3-Hydroxy-3-methylglutaryl-CoA + 2 NADPH + 2 H+ (R02082, EC 1.1.1.34). Catalysed by hydroxymethylglutaryl-CoA reductase (NADPH): hmg1 (HBNXHr_1292).
4. (R)-Mevalonate <=> (R)-5-Phosphomevalonate. ATP + (R)-Mevalonate <=> ADP + (R)-5-Phosphomevalonate (R02245, EC 2.7.1.36). Catalysed by mevalonate kinase: mkv (HBNXHr_2479).
5. (R)-5-Phosphomevalonate <=> trans-Anhydromevalonate 5-phosphate. (R)-5-Phosphomevalonate <=> trans-Anhydromevalonate 5-phosphate + H2O (R12894, EC 4.2.1.182). Catalysed by phosphomecalonate degydratase small subunit: HBNXHr_1966; phosphomecalonate degydratase large subunit: HBNXHr_1965.
6. trans-Anhydromevalonate 5-phosphate <=> Isopentenyl phosphate. trans-Anhydromevalonate 5-phosphate <=> Isopentenyl phosphate + CO2 (R12895, EC 4.1.1.126). Catalysed by flavin prenyltransferase: ubiX (HBNXHr_1967); anhydromevalonate phosphate decarboxylase: ubiD (HBNXHr_1964).
Alternative to steps 5-6: (R)-5-Phosphomevalonate <=> Isopentenyl phosphate. (R)-5-Phosphomevalonate + ATP <=> Isopentenyl phosphate + ADP + Orthophosphate + CO2 (R10561, EC 4.1.1.99). Catalysed by phosphomevalonate decarboxylase: mvaD (HBNXHr_0894).
7. From the product of step 3: (R)-Mevalonate <=> (R)-Mevalonate 3-phosphate. Reaction R10779. No gene is listed for this step.
8. (R)-Mevalonate 3-phosphate <=> (R)-Mevalonate 3,5-bisphosphate. Reaction R10780. No gene is listed for this step.
9. (R)-Mevalonate 3,5-bisphosphate <=> Isopentenyl phosphate. Reaction R10781. No gene is listed for this step.
10. Isopentenyl phosphate <=> Isopentenyl diphosphate. ATP + Isopentenyl phosphate <=> ADP + Isopentenyl diphosphate (R10093, EC 2.7.4.26). Catalysed by isopentenyl phosphate kinase: ipk (HBNXHr_2478).
11. Isopentenyl diphosphate <=> Dimethylallyl diphosphate (R01123, EC 5.3.3.2). Catalysed by isopentenyl-diphosphate Delta-isomerase: idi (HBNXHr_1144).

## Tryptophan biosynthesis, chorismate => tryptophan (module M00023, complete in this genome)
1. Chorismate <=> Anthranilate. Chorismate + Ammonia <=> Anthranilate + Pyruvate + H2O (R00985, EC 4.1.3.27). Catalysed by anthranilate synthase component I: trpE (HBNXHr_0329), trpE2 (HBNXHr_2069); anthranilate synthase component II: trpG (HBNXHr_0328), trpG2 (HBNXHr_2068). Alternatively: Chorismate + L-Glutamine <=> Anthranilate + Pyruvate + L-Glutamate (R00986, EC 4.1.3.27). Catalysed by anthranilate synthase component I: trpE, trpE2; anthranilate synthase component II: trpG, trpG2.
2. Anthranilate <=> N-(5-Phospho-D-ribosyl)anthranilate. N-(5-Phospho-D-ribosyl)anthranilate + Diphosphate <=> Anthranilate + 5-Phospho-alpha-D-ribose 1-diphosphate (R01073, EC 2.4.2.18). Catalysed by anthranilate phosphoribosyltransferase: trpD (HBNXHr_0331), trpD2 (HBNXHr_2734).
3. N-(5-Phospho-D-ribosyl)anthranilate <=> 1-(2-Carboxyphenylamino)-1-deoxy-D-ribulose 5-phosphate (R03509, EC 5.3.1.24). Catalysed by phosphoribosylanthranilate isomerase: trpF (HBNXHr_0330).
4. 1-(2-Carboxyphenylamino)-1-deoxy-D-ribulose 5-phosphate <=> Indoleglycerol phosphate. 1-(2-Carboxyphenylamino)-1-deoxy-D-ribulose 5-phosphate <=> Indoleglycerol phosphate + CO2 + H2O (R03508, EC 4.1.1.48). Catalysed by indole-3-glycerol phosphate synthase: trpC (HBNXHr_0425).
5. Indoleglycerol phosphate <=> L-Tryptophan. L-Serine + Indoleglycerol phosphate <=> L-Tryptophan + D-Glyceraldehyde 3-phosphate + H2O (R02722, EC 4.2.1.20). Catalysed by tryptophan synthase alpha chain: trpA (HBNXHr_0423); tryptophan synthase beta chain: trpB (HBNXHr_0424), trpB2 (HBNXHr_1015).

## Threonine biosynthesis, aspartate => homoserine => threonine (module M00018, complete in this genome)
1. L-Aspartate <=> 4-Phospho-L-aspartate. ATP + L-Aspartate <=> ADP + 4-Phospho-L-aspartate (R00480, EC 2.7.2.4). Catalysed by aspartate kinase: lysC (HBNXHr_0367).
2. 4-Phospho-L-aspartate <=> L-Aspartate 4-semialdehyde. L-Aspartate 4-semialdehyde + Orthophosphate + NADP+ <=> 4-Phospho-L-aspartate + NADPH + H+ (R02291, EC 1.2.1.11). Catalysed by aspartate-semialdehyde dehydrogenase: asd (HBNXHr_0823).
3. L-Aspartate 4-semialdehyde <=> L-Homoserine. L-Homoserine + NAD+ <=> L-Aspartate 4-semialdehyde + NADH + H+ (R01773, EC 1.1.1.3). Catalysed by homoserine dehydrogenase: thrA (HBNXHr_0790). Alternatively: L-Homoserine + NADP+ <=> L-Aspartate 4-semialdehyde + NADPH + H+ (R01775, EC 1.1.1.3). Catalysed by homoserine dehydrogenase: thrA.
4. L-Homoserine <=> O-Phospho-L-homoserine. ATP + L-Homoserine <=> ADP + O-Phospho-L-homoserine (R01771, EC 2.7.1.39). Catalysed by homoserine kinase: thrB (HBNXHr_1393).
5. O-Phospho-L-homoserine <=> L-Threonine. O-Phospho-L-homoserine + H2O <=> L-Threonine + Orthophosphate (R01466, EC 4.2.3.1). Catalysed by threonine synthase: thrC (HBNXHr_0130), thrC2 (HBNXHr_0352), thrC3 (HBNXHr_1770).

## Bacterioruberin biosynthesis, archaea, lycopene => bacterioruberin (module M01041, complete in this genome)
1. Lycopene <=> Dihydroisopentenyldehydrorhodopin. Dimethylallyl diphosphate + Lycopene + H2O <=> Dihydroisopentenyldehydrorhodopin + Diphosphate (R12285, EC 2.5.1.150). Catalysed by lycopene elongase/hydratase (dihydrobisanhydrobacterioruberin-forming): lyeJ (HBNXHr_2178).
2. Dihydroisopentenyldehydrorhodopin <=> Isopentenyldehydrorhodopin. Dihydroisopentenyldehydrorhodopin + Acceptor <=> Isopentenyldehydrorhodopin + Reduced acceptor (R12708, EC 1.3.99.37). Catalysed by 1-hydroxy-2-isopentenylcarotenoid 3,4-desaturase: crtD (HBNXHr_1237), crtD2 (HBNXHr_2179).
3. Isopentenyldehydrorhodopin <=> Dihydrobisanhydrobacterioruberin. Dimethylallyl diphosphate + Isopentenyldehydrorhodopin + H2O <=> Dihydrobisanhydrobacterioruberin + Diphosphate (R12286, EC 2.5.1.150). Catalysed by lycopene elongase/hydratase (dihydrobisanhydrobacterioruberin-forming): lyeJ.
4. Dihydrobisanhydrobacterioruberin <=> Bisanhydrobacterioruberin. Dihydrobisanhydrobacterioruberin + Acceptor <=> Bisanhydrobacterioruberin + Reduced acceptor (R12709, EC 1.3.99.37). Catalysed by 1-hydroxy-2-isopentenylcarotenoid 3,4-desaturase: crtD, crtD2.
5. Bisanhydrobacterioruberin <=> Monoanhydrobacterioruberin. Monoanhydrobacterioruberin <=> Bisanhydrobacterioruberin + H2O (R12712, EC 4.2.1.161). Catalysed by bisanhydrobacterioruberin hydratase: cruF (HBNXHr_2177).
6. Monoanhydrobacterioruberin <=> Bacterioruberin. Bacterioruberin <=> Monoanhydrobacterioruberin + H2O (R12711, EC 4.2.1.161). Catalysed by bisanhydrobacterioruberin hydratase: cruF.

## Leucine biosynthesis, 2-oxoisovalerate => 2-oxoisocaproate (module M00432, complete in this genome)
1. 3-Methyl-2-oxobutanoic acid + Acetyl-CoA <=> alpha-Isopropylmalate. alpha-Isopropylmalate + CoA <=> Acetyl-CoA + 3-Methyl-2-oxobutanoic acid + H2O (R01213, EC 2.3.3.13). Catalysed by 2-isopropylmalate synthase: leuA2 (HBNXHr_1944).
2. alpha-Isopropylmalate <=> (2R,3S)-3-Isopropylmalate. alpha-Isopropylmalate <=> 2-Isopropylmaleate + H2O (R03968, EC 4.2.1.33). Catalysed by 3-isopropylmalate/(R)-2-methylmalate dehydratase large subunit: leuC (HBNXHr_1940); 3-isopropylmalate/(R)-2-methylmalate dehydratase small subunit: leuD (HBNXHr_1939). Then: (2R,3S)-3-Isopropylmalate <=> 2-Isopropylmaleate + H2O (R04001, EC 4.2.1.33). Catalysed by 3-isopropylmalate/(R)-2-methylmalate dehydratase large subunit: leuC; 3-isopropylmalate/(R)-2-methylmalate dehydratase small subunit: leuD.
3. (2R,3S)-3-Isopropylmalate => 4-Methyl-2-oxopentanoate. (2R,3S)-3-Isopropylmalate + NAD+ <=> (2S)-2-Isopropyl-3-oxosuccinate + NADH + H+ (R04426, EC 1.1.1.85). Catalysed by 3-isopropylmalate dehydrogenase: leuB (HBNXHr_1933). Then: 4-Methyl-2-oxopentanoate + CO2 <=> (2S)-2-Isopropyl-3-oxosuccinate (R01652). Non-enzymatic.

## C10-C20 isoprenoid biosynthesis, bacteria (module M00364, complete in this genome)
1. Dimethylallyl diphosphate + Isopentenyl diphosphate <=> Geranyl diphosphate. Dimethylallyl diphosphate + Isopentenyl diphosphate <=> Diphosphate + Geranyl diphosphate (R01658, EC 2.5.1.1). Catalysed by geranylgeranyl diphosphate synthase, type I: idsA (HBNXHr_0197), idsA2 (HBNXHr_1611), idsA3 (HBNXHr_1643), idsA4 (HBNXHr_2475).
2. Geranyl diphosphate + Isopentenyl diphosphate <=> trans,trans-Farnesyl diphosphate. Geranyl diphosphate + Isopentenyl diphosphate <=> Diphosphate + trans,trans-Farnesyl diphosphate (R02003, EC 2.5.1.10). Catalysed by geranylgeranyl diphosphate synthase, type I: idsA, idsA2, idsA3, idsA4.
3. trans,trans-Farnesyl diphosphate + Isopentenyl diphosphate <=> Geranylgeranyl diphosphate. trans,trans-Farnesyl diphosphate + Isopentenyl diphosphate <=> Diphosphate + Geranylgeranyl diphosphate (R02061, EC 2.5.1.29). Catalysed by geranylgeranyl diphosphate synthase, type I: idsA, idsA2, idsA3, idsA4.

## Cysteine biosynthesis, serine => cysteine (module M00021, complete in this genome)
1. L-Serine <=> O-Acetyl-L-serine. L-Serine + Acetyl-CoA <=> O-Acetyl-L-serine + CoA (R00586, EC 2.3.1.30). Catalysed by serine O-acetyltransferase: cysE (HBNXHr_1275).
2. O-Acetyl-L-serine + Hydrogen sulfide <=> L-Cysteine. O-Acetyl-L-serine + Hydrogen sulfide <=> L-Cysteine + Acetate (R00897, EC 2.5.1.47). Catalysed by cysteine synthase: cysK (HBNXHr_0674), cysK2 (HBNXHr_1074), cysK3 (HBNXHr_1852).

## Heme biosynthesis, plants and bacteria, glutamate => heme (module M00121, partly present)
1. L-Glutamate <=> L-Glutamyl-tRNA(Glu). tRNA(Glu) + L-Glutamate + ATP <=> L-Glutamyl-tRNA(Glu) + Diphosphate + AMP (R05578, EC 6.1.1.17). Catalysed by glutamyl-tRNA synthetase: gltX (HBNXHr_2472).
2. L-Glutamyl-tRNA(Glu) <=> (S)-4-Amino-5-oxopentanoate. L-Glutamyl-tRNA(Glu) + NADPH + H+ <=> (S)-4-Amino-5-oxopentanoate + tRNA(Glu) + NADP+ (R04109, EC 1.2.1.70). Catalysed by glutamyl-tRNA reductase: hemA (HBNXHr_1738).
3. (S)-4-Amino-5-oxopentanoate <=> 5-Aminolevulinate. 5-Aminolevulinate <=> (S)-4-Amino-5-oxopentanoate (R02272, EC 5.4.3.8). Catalysed by glutamate-1-semialdehyde 2,1-aminomutase: hemL (HBNXHr_2535).
4. 5-Aminolevulinate <=> Porphobilinogen. 2 5-Aminolevulinate <=> Porphobilinogen + 2 H2O (R00036, EC 4.2.1.24). Catalysed by porphobilinogen synthase: hemB (HBNXHr_0251).
5. Porphobilinogen <=> Hydroxymethylbilane. 4 Porphobilinogen + H2O <=> Hydroxymethylbilane + 4 Ammonia (R00084, EC 2.5.1.61). Catalysed by hydroxymethylbilane synthase: hemC (HBNXHr_0678).
6. Hydroxymethylbilane <=> Uroporphyrinogen III. Hydroxymethylbilane <=> Uroporphyrinogen III + H2O (R03165, EC 4.2.1.75). Catalysed by uroporphyrinogen-III synthase: hemD (HBNXHr_0677).
7. Uroporphyrinogen III <=> Coproporphyrinogen III. Uroporphyrinogen III <=> Coproporphyrinogen III + 4 CO2 (R03197, EC 4.1.1.37). Catalysed by uroporphyrinogen decarboxylase: hemE (HBNXHr_2242).
8. Coproporphyrinogen III <=> Protoporphyrinogen IX. Reaction R03220 or R06895. No gene is listed for this step.
9. Protoporphyrinogen IX <=> Protoporphyrin. Protoporphyrinogen IX + 3 Oxygen <=> Protoporphyrin + 3 Hydrogen peroxide (R03222, EC 1.3.3.4). Catalysed by protoporphyrinogen/coproporphyrinogen III oxidase: hemY2 (HBNXHr_2695). Alternatively: Protoporphyrinogen IX + 3 Quinone <=> Protoporphyrin + 3 Hydroquinone (R09489, EC 1.3.5.3). Catalysed by menaquinone-dependent protoporphyrinogen oxidase: hemG (HBNXHr_0557).
10. Protoporphyrin <=> Heme. Protoporphyrin + Fe2+ <=> Heme + 2 H+ (R00310, EC 4.98.1.1). Catalysed by protoporphyrin/coproporphyrin ferrochelatase: hemH (HBNXHr_2245).

## Siroheme biosynthesis, glutamyl-tRNA => siroheme (module M00846, partly present)
1. L-Glutamyl-tRNA(Glu) <=> (S)-4-Amino-5-oxopentanoate. Reaction R04109 (hemA), as in step 2 of module M00121.
2. (S)-4-Amino-5-oxopentanoate <=> 5-Aminolevulinate. Reaction R02272 (hemL), as in step 3 of module M00121.
3. 5-Aminolevulinate <=> Porphobilinogen. Reaction R00036 (hemB), as in step 4 of module M00121.
4. Porphobilinogen <=> Hydroxymethylbilane. Reaction R00084 (hemC), as in step 5 of module M00121.
5. Hydroxymethylbilane <=> Uroporphyrinogen III. Reaction R03165 (hemD), as in step 6 of module M00121.
6. Uroporphyrinogen III <=> Precorrin 2. 2 S-Adenosyl-L-methionine + Uroporphyrinogen III <=> 2 S-Adenosyl-L-homocysteine + Precorrin 2 (R03194, EC 2.1.1.107). Catalysed by uroporphyrin-III C-methyltransferase: cobA2 (HBNXHr_2735).
7. Precorrin 2 <=> Sirohydrochlorin. Precorrin 2 + NAD+ <=> Sirohydrochlorin + NADH + H+ (R03947, EC 1.3.1.76). Catalysed by precorrin-2 dehydrogenase: sirC (HBNXHr_2741).
8. Sirohydrochlorin <=> Siroheme. Reaction R02864. No gene is listed for this step.

## Lysine biosynthesis, DAP aminotransferase pathway, aspartate => lysine (module M00527, partly present)
1. L-Aspartate <=> 4-Phospho-L-aspartate. Reaction R00480 (lysC), as in step 1 of module M00018.
2. 4-Phospho-L-aspartate <=> L-Aspartate 4-semialdehyde. Reaction R02291 (asd), as in step 2 of module M00018.
3. L-Aspartate 4-semialdehyde <=> (2S,4S)-4-Hydroxy-2,3,4,5-tetrahydrodipicolinate. L-Aspartate 4-semialdehyde + Pyruvate <=> (2S,4S)-4-Hydroxy-2,3,4,5-tetrahydrodipicolinate + H2O (R10147, EC 4.3.3.7). Catalysed by 4-hydroxy-tetrahydrodipicolinate synthase: dapA (HBNXHr_0620).
4. (2S,4S)-4-Hydroxy-2,3,4,5-tetrahydrodipicolinate <=> 2,3,4,5-Tetrahydrodipicolinate. 2,3,4,5-Tetrahydrodipicolinate + NAD+ + H2O <=> (2S,4S)-4-Hydroxy-2,3,4,5-tetrahydrodipicolinate + NADH + H+ (R04198, EC 1.17.1.8). Catalysed by 4-hydroxy-tetrahydrodipicolinate reductase: dapB (HBNXHr_0619). Alternatively: 2,3,4,5-Tetrahydrodipicolinate + NADP+ + H2O <=> (2S,4S)-4-Hydroxy-2,3,4,5-tetrahydrodipicolinate + NADPH + H+ (R04199, EC 1.17.1.8). Catalysed by 4-hydroxy-tetrahydrodipicolinate reductase: dapB.
5. 2,3,4,5-Tetrahydrodipicolinate <=> LL-2,6-Diaminoheptanedioate. Reaction R07613. No gene is listed for this step.
6. LL-2,6-Diaminoheptanedioate <=> meso-2,6-Diaminoheptanedioate. Reaction R02735. No gene is listed for this step.
7. meso-2,6-Diaminoheptanedioate <=> L-Lysine. meso-2,6-Diaminoheptanedioate <=> L-Lysine + CO2 (R00451, EC 4.1.1.20). Catalysed by diaminopimelate decarboxylase: lysA (HBNXHr_1875).

## Menaquinone biosynthesis, chorismate (+ polyprenyl-PP) => menaquinol (module M00116, partly present)
1. Chorismate <=> Isochorismate (R01717, EC 5.4.4.2). Catalysed by menaquinone-specific isochorismate synthase: menF (HBNXHr_0788).
2. Isochorismate <=> 2-Succinyl-5-enolpyruvyl-6-hydroxy-3-cyclohexene-1-carboxylate. Isochorismate + 2-Oxoglutarate <=> 2-Succinyl-5-enolpyruvyl-6-hydroxy-3-cyclohexene-1-carboxylate + CO2 (R08165, EC 2.2.1.9). Catalysed by 2-succinyl-5-enolpyruvyl-6-hydroxy-3-cyclohexene-1-carboxylate synthase: menD (HBNXHr_0787).
3. 2-Succinyl-5-enolpyruvyl-6-hydroxy-3-cyclohexene-1-carboxylate <=> (1R,6R)-6-Hydroxy-2-succinylcyclohexa-2,4-diene-1-carboxylate. Reaction R08166. No gene is listed for this step.
4. (1R,6R)-6-Hydroxy-2-succinylcyclohexa-2,4-diene-1-carboxylate <=> 2-Succinylbenzoate. 2-Succinylbenzoate + H2O <=> (1R,6R)-6-Hydroxy-2-succinylcyclohexa-2,4-diene-1-carboxylate (R04031, EC 4.2.1.113). Catalysed by o-succinylbenzoate synthase: menC (HBNXHr_1172).
5. 2-Succinylbenzoate <=> 2-Succinylbenzoyl-CoA. ATP + 2-Succinylbenzoate + CoA <=> AMP + Diphosphate + 2-Succinylbenzoyl-CoA (R04030, EC 6.2.1.26). Catalysed by o-succinylbenzoate---CoA ligase: menE (HBNXHr_1173).
6. 2-Succinylbenzoyl-CoA <=> 1,4-Dihydroxy-2-naphthoyl-CoA. 2-Succinylbenzoyl-CoA <=> 1,4-Dihydroxy-2-naphthoyl-CoA + H2O (R07263, EC 4.1.3.36). Catalysed by naphthoate synthase: menB (HBNXHr_1170).
7. 1,4-Dihydroxy-2-naphthoyl-CoA <=> 1,4-Dihydroxy-2-naphthoate. Reaction R07262. No gene is listed for this step.
8. 1,4-Dihydroxy-2-naphthoate + all-trans-Polyprenyl diphosphate <=> Demethylmenaquinol. all-trans-Polyprenyl diphosphate + 1,4-Dihydroxy-2-naphthoate <=> Demethylmenaquinol + Diphosphate + CO2 (R10757, EC 2.5.1.74). Catalysed by 1,4-dihydroxy-2-naphthoate polyprenyltransferase: menA2 (HBNXHr_1171).
9. Demethylmenaquinol <=> Menaquinol. Reaction R09736. No gene is listed for this step.

## Shikimate pathway, phosphoenolpyruvate + erythrose-4P => chorismate (module M00022, partly present)
1. Phosphoenolpyruvate + D-Erythrose 4-phosphate <=> 2-Dehydro-3-deoxy-D-arabino-heptonate 7-phosphate. Reaction R01826. No gene is listed for this step.
2. 2-Dehydro-3-deoxy-D-arabino-heptonate 7-phosphate <=> 3-Dehydroquinate. Reaction R03083. No gene is listed for this step.
3. 3-Dehydroquinate <=> 3-Dehydroshikimate. 3-Dehydroquinate <=> 3-Dehydroshikimate + H2O (R03084, EC 4.2.1.10). Catalysed by 3-dehydroquinate dehydratase I: aroD (HBNXHr_0418).
4. 3-Dehydroshikimate <=> Shikimate. Shikimate + NADP+ <=> 3-Dehydroshikimate + NADPH + H+ (R02413, EC 1.1.1.25). Catalysed by shikimate dehydrogenase: aroE (HBNXHr_2071).
5. Shikimate <=> Shikimate 3-phosphate. ATP + Shikimate <=> ADP + Shikimate 3-phosphate (R02412, EC 2.7.1.71). Catalysed by shikimate kinase: aroK (HBNXHr_1542).
6. Shikimate 3-phosphate <=> 5-O-(1-Carboxyvinyl)-3-phosphoshikimate. Phosphoenolpyruvate + Shikimate 3-phosphate <=> Orthophosphate + 5-O-(1-Carboxyvinyl)-3-phosphoshikimate (R03460, EC 2.5.1.19). Catalysed by 3-phosphoshikimate 1-carboxyvinyltransferase: aroA (HBNXHr_1088).
7. 5-O-(1-Carboxyvinyl)-3-phosphoshikimate <=> Chorismate. 5-O-(1-Carboxyvinyl)-3-phosphoshikimate <=> Chorismate + Orthophosphate (R01714, EC 4.2.3.5). Catalysed by chorismate synthase: aroC (HBNXHr_1496).

## Riboflavin biosynthesis, plants and bacteria, GTP => riboflavin/FMN/FAD (module M00125, partly present)
1. GTP <=> 2,5-Diamino-6-(5-phospho-D-ribosylamino)pyrimidin-4(3H)-one. GTP + 4 H2O <=> Formate + 2,5-Diamino-6-(5-phospho-D-ribosylamino)pyrimidin-4(3H)-one + 2 Orthophosphate (R00425, EC 3.5.4.25). Catalysed by 3,4-dihydroxy 2-butanone 4-phosphate synthase / GTP cyclohydrolase II: ribBA (HBNXHr_2486).
2. 2,5-Diamino-6-(5-phospho-D-ribosylamino)pyrimidin-4(3H)-one <=> 5-Amino-6-(5'-phosphoribosylamino)uracil. Reaction R03459. No gene is listed for this step.
3. 5-Amino-6-(5'-phosphoribosylamino)uracil <=> 5-Amino-6-(5'-phospho-D-ribitylamino)uracil. Reaction R03458. No gene is listed for this step.
4. 5-Amino-6-(5'-phospho-D-ribitylamino)uracil <=> 5-Amino-6-(1-D-ribitylamino)uracil. Reaction R07280. No gene is listed for this step.
5. New starting compound: D-Ribulose 5-phosphate <=> L-3,4-Dihydroxybutan-2-one 4-phosphate. D-Ribulose 5-phosphate <=> L-3,4-Dihydroxybutan-2-one 4-phosphate + Formate (R07281, EC 4.1.99.12). Catalysed by 3,4-dihydroxy 2-butanone 4-phosphate synthase / GTP cyclohydrolase II: ribBA.
6. 5-Amino-6-(1-D-ribitylamino)uracil + L-3,4-Dihydroxybutan-2-one 4-phosphate <=> 6,7-Dimethyl-8-(D-ribityl)lumazine. 5-Amino-6-(1-D-ribitylamino)uracil + L-3,4-Dihydroxybutan-2-one 4-phosphate <=> 6,7-Dimethyl-8-(D-ribityl)lumazine + 2 H2O + Orthophosphate (R04457, EC 2.5.1.78). Catalysed by 6,7-dimethyl-8-ribityllumazine synthase: ribH (HBNXHr_2487).
7. 6,7-Dimethyl-8-(D-ribityl)lumazine <=> Riboflavin. 2 6,7-Dimethyl-8-(D-ribityl)lumazine <=> Riboflavin + 5-Amino-6-(1-D-ribitylamino)uracil (R00066, EC 2.5.1.9). Catalysed by riboflavin synthase: ribE (HBNXHr_2485).
8. Riboflavin <=> FMN. Reaction R00549. No gene is listed for this step.
9. FMN <=> FAD. ATP + FMN <=> Diphosphate + FAD (R00161, EC 2.7.7.2). Catalysed by FAD synthetase: ribL (HBNXHr_0869).

## Ornithine-ammonia cycle (module M00978, partly present)
1. Ammonia <=> L-Glutamine. ATP + L-Glutamate + Ammonia <=> ADP + Orthophosphate + L-Glutamine (R00253, EC 6.3.1.2). Catalysed by glutamine synthetase: glnA (HBNXHr_0087).
2. L-Glutamine <=> Carbamoyl phosphate. 2 ATP + L-Glutamine + HCO3- + H2O <=> 2 ADP + Orthophosphate + L-Glutamate + Carbamoyl phosphate (R00575, EC 6.3.5.5). Catalysed by carbamoyl-phosphate synthase large subunit: carB (HBNXHr_1403); carbamoyl-phosphate synthase small subunit: carA (HBNXHr_1146).
3. Carbamoyl phosphate <=> L-Citrulline. Carbamoyl phosphate + L-Ornithine <=> Orthophosphate + L-Citrulline (R01398, EC 2.1.3.3). Catalysed by ornithine carbamoyltransferase: argF (HBNXHr_0126).
4. L-Citrulline <=> N-(L-Arginino)succinate. ATP + L-Citrulline + L-Aspartate <=> AMP + Diphosphate + N-(L-Arginino)succinate (R01954, EC 6.3.4.5). Catalysed by argininosuccinate synthase: argG (HBNXHr_0119).
5. N-(L-Arginino)succinate <=> L-Arginine. N-(L-Arginino)succinate <=> Fumarate + L-Arginine (R01086, EC 4.3.2.1). Catalysed by argininosuccinate lyase: argH (HBNXHr_0120).
6. L-Arginine <=> CO2 + Ammonia. Reaction R13308. No gene is listed for this step.

## Pantothenate biosynthesis, valine/L-aspartate => pantothenate (module M00119, partly present)
1. L-Valine <=> 3-Methyl-2-oxobutanoic acid. Reaction R01214 (ilvE, ilvE2, ilvE3), as in step 5 of module M00019.
2. 3-Methyl-2-oxobutanoic acid <=> 2-Dehydropantoate. 5,10-Methylenetetrahydrofolate + 3-Methyl-2-oxobutanoic acid + H2O <=> Tetrahydrofolate + 2-Dehydropantoate (R01226, EC 2.1.2.11). Catalysed by 3-methyl-2-oxobutanoate hydroxymethyltransferase: panB (HBNXHr_1502).
3. 2-Dehydropantoate <=> (R)-Pantoate. (R)-Pantoate + NADP+ <=> 2-Dehydropantoate + NADPH + H+ (R02472, EC 1.1.1.169). Catalysed by 2-dehydropantoate 2-reductase: panE (HBNXHr_0702).
4. New starting compound: L-Aspartate <=> beta-Alanine. L-Aspartate <=> beta-Alanine + CO2 (R00489, EC 4.1.1.11). Catalysed by tyrosine decarboxylase / aspartate 1-decarboxylase: mfnA (HBNXHr_1822).
5. (R)-Pantoate + beta-Alanine <=> Pantothenate. Reaction R02473. No gene is listed for this step.

## Phenylalanine biosynthesis, chorismate => phenylpyruvate => phenylalanine (module M00024, partly present)
1. Chorismate <=> Prephenate (R01715, EC 5.4.99.5). Catalysed by chorismate mutase: pheA1 (HBNXHr_1543).
2. Prephenate <=> Phenylpyruvate. Prephenate <=> Phenylpyruvate + H2O + CO2 (R01373, EC 4.2.1.51). Catalysed by prephenate dehydratase: pheA (HBNXHr_0347).
3. Phenylpyruvate <=> L-Phenylalanine. L-Phenylalanine + 2-Oxoglutarate <=> Phenylpyruvate + L-Glutamate (R00694, EC 2.6.1.1, 2.6.1.9). Catalysed by aspartate aminotransferase: aspB2 (HBNXHr_0874), aspB4 (HBNXHr_2010); histidinol-phosphate aminotransferase: hisC.

## dTDP-L-Rha biosynthesis, Glc-1P => dTDP-L-Rha (module M00793, partly present)
1. D-Glucose 1-phosphate <=> dTDP-glucose. dTTP + D-Glucose 1-phosphate <=> Diphosphate + dTDP-glucose (R02328, EC 2.7.7.24). Catalysed by glucose-1-phosphate thymidylyltransferase: aglF (HBNXHr_0453), rfbA (HBNXHr_0539), gcd1 (HBNXHr_0606), gcd1-3 (HBNXHr_1854); UDP-N-acetylglucosamine diphosphorylase / glucose-1-phosphate thymidylyltransferase / UDP-N-acetylgalactosamine diphosphorylase / glucosamine-1-phosphate N-acetyltransferase / galactosamine-1-phosphate N-acetyltransferase: gcd1-2 (HBNXHr_1645).
2. dTDP-glucose <=> dTDP-4-oxo-6-deoxy-D-glucose. dTDP-glucose <=> dTDP-4-oxo-6-deoxy-D-glucose + H2O (R06513, EC 4.2.1.46). Catalysed by dTDP-glucose 4,6-dehydratase: rfbB (HBNXHr_0470).
3. dTDP-4-oxo-6-deoxy-D-glucose <=> dTDP-4-dehydro-beta-L-rhamnose. Reaction R06514. No gene is listed for this step.
4. dTDP-4-dehydro-beta-L-rhamnose <=> dTDP-L-rhamnose. Reaction R02777. No gene is listed for this step.

## Zeaxanthin biosynthesis, lycopene => beta-carotene => zeaxanthin (module M01045, partly present)
1. Lycopene <=> gamma-Carotene (R05341, EC 5.5.1.19). Catalysed by lycopene beta-cyclase: crtY (HBNXHr_1234).
2. gamma-Carotene <=> beta-Carotene (R03824, EC 5.5.1.19). Catalysed by lycopene beta-cyclase: crtY.
3. beta-Carotene <=> beta-Cryptoxanthin. Reaction R07558. No gene is listed for this step.
4. beta-Cryptoxanthin <=> Zeaxanthin. Reaction R07559. No gene is listed for this step.

## Further reactions
trans,trans-Farnesyl diphosphate <=> Presqualene diphosphate. 2 trans,trans-Farnesyl diphosphate <=> Diphosphate + Presqualene diphosphate (R00702, EC 2.5.1.21). Catalysed by farnesyl-diphosphate farnesyltransferase: fdfT (HBNXHr_0672).
Presqualene diphosphate <=> Squalene. Presqualene diphosphate + NADPH + H+ <=> Diphosphate + Squalene + NADP+ (R02872, EC 2.5.1.21). Catalysed by farnesyl-diphosphate farnesyltransferase: fdfT.
